Ubiquinone and other terpenoid-quinone biosynthesis in Blochmannia endosymbiont of Camponotus (Colobopsis) obliquus
Subsystem of KBase model GCF_000973545.1, a genome-scale metabolic model of Blochmannia endosymbiont of Camponotus (Colobopsis) obliquus. It holds 14 reactions and 8 genes.
The model file names no subsystems; reactions are grouped by the subsystem or pathway that their identifiers have in BiGG, VMH, KEGG or MetaCyc, so a group may be only a fragment of its pathway.

1. L-Tyrosine:2-oxoglutarate aminotransferase, EC 2.6.1.1, 2.6.1.5, 2.6.1.57
   2-Oxoglutarate + L-Tyrosine ⇌ L-Glutamate + p-hydroxyphenylpyruvate  (cytosol)
   Genes: BOBLI757_RS02120 or BOBLI757_RS02345

2. (1R,6R)-6-hydroxy-2-succinylcyclohexa-2,4-diene-1-carboxylate hydrolyase (2-succinylbenzoate-forming), EC 4.2.1.113
   SHCHC → H2O + Succinylbenzoate  (cytosol)

3. O-Succinylbenzoate:CoA ligase (AMP-forming), EC 6.2.1.26
   ATP + CoA + Succinylbenzoate → PPi + AMP + H+ + Succinylbenzoyl-CoA  (cytosol)

4. O-Succinylbenzoyl-CoA 1,4-dihydroxy-2-naphthoate-lyase, EC 4.1.3.36
   Succinylbenzoyl-CoA → CoA + 1-4-Dihydroxy-2-naphthoate  (cytosol)

5. Chorismate hydroxymutase, EC 5.4.4.2, 5.4.99.6
   Chorismate → Isochorismate  (cytosol)

6. chorismate pyruvate-lyase (4-hydroxybenzoate-forming), EC 4.1.3.40
   Chorismate → Pyruvate + 4-Hydroxybenzoate  (cytosol)

7. solanesyl-diphosphate:4-hydroxybenzoate nonaprenyltransferase, EC 2.5.1.39
   4-Hydroxybenzoate + Solanesyl diphosphate ⇌ PPi + H+ + Nonaprenyl-4-hydroxybenzoate  (cytosol)
   Genes: BOBLI757_RS00125

8. all-trans-octaprenyl-diphosphate:4-hydroxybenzoate 3-octaprenyltransferase, EC 2.5.1.-, 2.5.1.39
   4-Hydroxybenzoate + Farnesylfarnesylgeraniol → PPi + H+ + 3-Octaprenyl-4-hydroxybenzoate  (cytosol)
   Genes: BOBLI757_RS00125

9. 3-octaprenyl-4-hydroxybenzoate carboxy-lyase, EC 4.1.1.-
   H+ + 3-Octaprenyl-4-hydroxybenzoate → CO2 + 2-Octaprenylphenol  (cytosol)
   Genes: BOBLI757_RS03140 or BOBLI757_RS01890

10. rxn03394, EC 1.14.13.-
   NADPH + O2 + H+ + 2-Octaprenylphenol → H2O + NADP + 2-Octaprenyl-6-hydroxyphenol  (cytosol)
   Genes: BOBLI757_RS03145

11. S-adenosyl-L-methionine:3-(all-trans-octaprenyl)benzene-1,2-diol 2-O-methyltransferase, EC 2.1.1.222
   S-Adenosyl-L-methionine + 2-Octaprenyl-6-hydroxyphenol ⇌ S-Adenosyl-homocysteine + H+ + 2-Octaprenyl-6-methoxyphenol  (cytosol)
   Genes: BOBLI757_RS02410

12. 3-demethylubiquinone-9 3-o-methyltransferase, EC 2.1.1.64
   S-Adenosyl-L-methionine + 2-Octaprenyl-3-methyl-5-hydroxy-6-methoxy-1,4-benzoquinone ⇌ S-Adenosyl-homocysteine + H+ + Ubiquinone-8  (cytosol)
   Genes: BOBLI757_RS02410

13. rxn03397_c0, EC 2.1.1.201
   S-Adenosyl-L-methionine + 2-Octaprenyl-6-methoxy-1,4-benzoquinone → S-Adenosyl-homocysteine + H+ + 2-Octaprenyl-3-methyl-6-methoxy-1,4-benzoquinone  (cytosol)

14. 2-Octaprenyl-3-methyl-6-methoxy-1,4-benzoquinone ,NADPH2:oxygen oxidoreductase, EC 1.14.13.-
   NADPH + O2 + H+ + 2-Octaprenyl-3-methyl-6-methoxy-1,4-benzoquinone → H2O + NADP + 2-Octaprenyl-3-methyl-5-hydroxy-6-methoxy-1,4-benzoquinone  (cytosol)
   Genes: BOBLI757_RS01615